De Novo Triacylglycerol Biosynthesis TG(19:0/i-21:0/13:0) (SMP0109022, PW110065)

Organism: Bos taurus
Category: Metabolite Pathway / Metabolic
Propagated by homology from SMP0033516

Description:
A triglyceride (TG, triacylglycerol, TAG, or triacylglyceride) is an ester derived from glycerol and three fatty acids. Triglycerides are the main constituents of body fat in humans and other animals, as well as vegetable fat. They are also present in the blood to enable the bidirectional transference of adipose fat and blood glucose from the liver, and are a major component of human skin oils (Wikipedia). De novo biosynthesis of triglycerides is also known as the phosphatidic acid pathway, and it is mainly associated with the liver and adipose tissue. All membrane-localized enzymes are coloured dark green in the image. First, dihydroxyacetone phosphate (or glycerone phosphate) from glycolysis is used by the cytosolic enzyme glycerol-3-phosphate dehydrogenase [NAD(+)] to synthesize sn-glycerol 3-phosphate. Second, the mitochondrial outer membrane enzyme glycerol-3-phosphate acyltransferase esterifies an acyl-group to the sn-1 position of sn-glycerol 3-phosphate to form 1-acyl-sn-glycerol 3-phosphate (lysophosphatidic acid or LPA). The next three steps are localized to the endoplasmic reticulum membrane. The enzyme 1-acyl-sn-glycerol-3-phosphate acyltransferase converts LPA into phosphatidic acid (1,2-diacyl-sn-glycerol 3-phosphate) by esterifying an acyl-group to the sn-2 position of the glycerol backbone. Next, magnesium-dependent phosphatidate phosphatase catalyzes the conversion of phosphatidic acid into diacylglycerol. Last, the enzyme diacylglycerol O-acyltransferase synthesizes triacylglycerol from diacylglycerol and a fatty acyl-CoA.

Reactions and transport:
1. NADH + Dihydroxyacetone phosphate + Hydrogen Ion => NAD + Glycerol 3-phosphate; enzyme: Glycerol-3-phosphate dehydrogenase [NAD(+)], cytoplasmic (GPD1)
2. Nonadecanoyl-CoA + Glycerol 3-phosphate => Coenzyme A + LPA(19:0/0:0); enzyme: Dihydroxyacetone phosphate acyltransferase (GNPAT)
3. Transport: LPA(19:0/0:0) [Mitochondrial Outer Membrane] => LPA(19:0/0:0) [Endoplasmic Reticulum Membrane]
4. Isoheneicosanoyl-CoA + LPA(19:0/0:0) => Coenzyme A + PA(19:0/i-21:0); enzyme: 1-acyl-sn-glycerol-3-phosphate acyltransferase alpha (AGPAT1)
5. Water + PA(19:0/i-21:0) => DG(19:0/i-21:0/0:0) + Phosphate; enzyme: Lipin 1 (LPIN1)
6. DG(19:0/i-21:0/0:0) + Tridecanoyl-CoA => Coenzyme A + TG(19:0/i-21:0/13:0); enzyme: Diacylglycerol O-acyltransferase 1 (DGAT1)

Linked pathways:
Glycolysis via Dihydroxyacetone phosphate

Proteins:
Glycerol-3-phosphate dehydrogenase [NAD(+)], cytoplasmic (GPD1, Q5EA88); Dihydroxyacetone phosphate acyltransferase (GNPAT, A4IF87); Lipin 1 (LPIN1, E1BPE8); Diacylglycerol O-acyltransferase 1 (DGAT1, Q8MK44); 1-acyl-sn-glycerol-3-phosphate acyltransferase alpha (AGPAT1, Q95JH2)

Metabolites:
Coenzyme A; DG(19:0/i-21:0/0:0); Dihydroxyacetone phosphate; Glycerol 3-phosphate; Hydrogen Ion; Isoheneicosanoyl-CoA; LPA(19:0/0:0); NAD; NADH; Nonadecanoyl-CoA; PA(19:0/i-21:0); Phosphate; TG(19:0/i-21:0/13:0); Tridecanoyl-CoA; Water

References:
PMID 8944226, PMID 16305752, PMID 11860120, PMID 19393038, PMID 11827942, PMID 12077321